AGORA2 Robinsoniella nov ERR2221391: Vitamin B12 metabolism
Organism: Robinsoniella nov ERR2221391
24 reactions and 14 genes.

reaction | equation | compartment | EC | gene rule | PMID
CBIAT: Cobinamide adenyltransferase | ATP + Cobinamide + H+ ⇌ Adenosyl cobinamide + triphosphate(5-) | cytosol | 2.5.1.17 | ERR2221391.contigs.RAST.CDS.347 or ERR2221391.contigs.RAST.CDS.1871 | -
ADOCBIK: Adenosyl cobinamide kinase | Adenosyl cobinamide + ATP → Adenosyl cobinamide phosphate + ADP + H+ | cytosol | 2.7.1.156 | ERR2221391.contigs.RAST.CDS.1741 | -
ACBIPGT: Adenosyl cobinamide phosphate guanyltransferase | Adenosyl cobinamide phosphate + GTP + H+ → Adenosine-GDP-cobinamide + Diphosphate | cytosol | 2.7.1.156 | ERR2221391.contigs.RAST.CDS.1741 | -
ADOCBLS: Adenosylcobalamin 5-phosphate synthase | Adenosine-GDP-cobinamide + N1-(alpha-D-ribosyl)-5,6-dimethylbenzimidazole → Adenosylcobalamin + GMP + H+ | cytosol | 3.1.3.73 | ERR2221391.contigs.RAST.CDS.1740 | -
ADOCBIK2: Adenosyl cobinamide kinase (GTP) | Adenosyl cobinamide + GTP → Adenosyl cobinamide phosphate + GDP + H+ | cytosol | 2.7.1.156 | ERR2221391.contigs.RAST.CDS.1741 | -
CPC6R: precorrin-6A reductase | cobalt-precorrin 6 + H+ + NADPH → cobalt-dihydro-precorrin 6 + NADP+ | cytosol | 1.3.1.54 | ERR2221391.contigs.RAST.CDS.1745 | -
CPC8MM: precorrin-8X methylmutase | cobalt-precorrin 8 ⇌ Cobyrinate | cytosol | 5.4.1.2 | ERR2221391.contigs.RAST.CDS.691 | -
CPPPGO2: Oxygen Independent coproporphyrinogen-III oxidase | 2 S-Adenosyl-L-methionine + Coproporphyrinogen III → 2 CO2 + 2 5-Deoxyadenosine + 2 L-methionine + Protoporphyrinogen IX | cytosol | 1.3.99.22 | - | -
CYRDAAT: cob(I)yrinic acid a,c-diamide adenosyltransferase | ATP + Cob(I)yrinate a,c diamide + H+ → Adenosyl cobyrinate diamide + triphosphate(5-) | cytosol | 2.5.1.17 | ERR2221391.contigs.RAST.CDS.1871 or ERR2221391.contigs.RAST.CDS.347 | -
ADCYRS: adenosylcobyric acid synthase (glutamine-hydrolysing) | Adenosyl cobyrinate diamide + 4 ATP + 4 L-glutamine + 4 H2O → adenosyl-cobyric acid + 4 ADP + 4 L-glutamate + 4 H+ + 4 phosphate | cytosol | 6.3.5.10 | ERR2221391.contigs.RAST.CDS.692 | -
ADCPS1: adenosylcobinamide-phosphate synthase | adenosyl-cobyric acid + 1-Aminopropan-2-ol + ATP → Adenosyl cobinamide + ADP + H+ + phosphate | cytosol | 6.3.1.10 | ERR2221391.contigs.RAST.CDS.1738 | -
ADCPS2: adenosylcobinamide-phosphate synthase | adenosyl-cobyric acid + D-1-Aminopropan-2-ol O-phosphate + ATP → Adenosyl cobinamide phosphate + ADP + H+ + phosphate | cytosol | 6.3.1.10 | ERR2221391.contigs.RAST.CDS.1738 | -
PC17M: precorrin-3B C17-methyltransferase | S-Adenosyl-L-methionine + Precorrin 3B → S-Adenosyl-L-homocysteine + 3 H+ + Precorrin 4 | cytosol | 2.1.1.131 | ERR2221391.contigs.RAST.CDS.696 | -
PC11M: precorrin-4 C11-methyltransferase | S-Adenosyl-L-methionine + Precorrin 4 → S-Adenosyl-L-homocysteine + H+ + Precorrin 5 | cytosol | 2.1.1.133 | ERR2221391.contigs.RAST.CDS.694 | -
PC20M: precorrin-2 C20-methyltransferase | S-Adenosyl-L-methionine + dihydrosirohydrochlorin → S-Adenosyl-L-homocysteine + H+ + Precorrin 3 A | cytosol | 2.1.1.130 | ERR2221391.contigs.RAST.CDS.2230 | -
PC6AR: precorrin-6A reductase | H+ + NADPH + Precorrin 6A → NADP+ + Precorrin 6B | cytosol | 1.3.1.54 | ERR2221391.contigs.RAST.CDS.1745 | -
PC8XM: precorrin-8X methylmutase | H+ + Precorrin 8 → Hydrogenobyrinate | cytosol | 5.4.1.2 | ERR2221391.contigs.RAST.CDS.691 | -
RZ5PP: alpha-ribazole 5-phosphate phosphatase | N1-(5-Phospho-alpha-D-ribosyl)-5,6-dimethylbenzimidazole + H2O → phosphate + N1-(alpha-D-ribosyl)-5,6-dimethylbenzimidazole | cytosol | 3.1.3.- | ERR2221391.contigs.RAST.CDS.1419 | -
SHCHCC2: sirohydrochlorin cobaltochelatase, irreversible | Co2+ + sirohydrochlorin → cobalt-precorrin 2 + H+ | cytosol | 4.99.1.3 | ERR2221391.contigs.RAST.CDS.2227 | -
CPC2MT: precorrin-2 C20-methyltransferase | S-Adenosyl-L-methionine + cobalt-precorrin 2 → S-Adenosyl-L-homocysteine + cobalt-precorrin 3 + H+ | cytosol | 2.1.1.130 | ERR2221391.contigs.RAST.CDS.2230 | -
CPC3MT: precorrin-3B C17-methyltransferase | S-Adenosyl-L-methionine + cobalt-precorrin 3 → S-Adenosyl-L-homocysteine + cobalt-precorrin 4 | cytosol | 2.1.1.131 | ERR2221391.contigs.RAST.CDS.696 | -
CPC4MT: precorrin-4 C11-methyltransferase | S-Adenosyl-L-methionine + cobalt-precorrin 4 → S-Adenosyl-L-homocysteine + cobalt-precorrin 5 + H+ | cytosol | 2.1.1.133 | ERR2221391.contigs.RAST.CDS.694 | -
SHCHF: sirohydrochlorin ferrochelatase | Fe2+ + sirohydrochlorin → 3 H+ + Siroheme | cytosol | 2.1.1.107, 1.3.1.76, 4.99.1.4 | ERR2221391.contigs.RAST.CDS.2227 | -
THRPD: threonine-phosphate decarboxylase | H+ + L-Threonine O-3-phosphate → D-1-Aminopropan-2-ol O-phosphate + CO2 | cytosol | 4.1.1.81 | ERR2221391.contigs.RAST.CDS.1737 | -

Genes: ERR2221391.contigs.RAST.CDS.1741, ERR2221391.contigs.RAST.CDS.1738, ERR2221391.contigs.RAST.CDS.692, ERR2221391.contigs.RAST.CDS.1740, ERR2221391.contigs.RAST.CDS.347, ERR2221391.contigs.RAST.CDS.1871, ERR2221391.contigs.RAST.CDS.2230, ERR2221391.contigs.RAST.CDS.696, ERR2221391.contigs.RAST.CDS.694, ERR2221391.contigs.RAST.CDS.1745, ERR2221391.contigs.RAST.CDS.691, ERR2221391.contigs.RAST.CDS.1419, ERR2221391.contigs.RAST.CDS.2227, ERR2221391.contigs.RAST.CDS.1737